AGORA2 Salmonella enterica subsp enterica serovar Enteritidis str 642044 4 1: Xenobiotics metabolism
Organism: Salmonella enterica subsp enterica serovar Enteritidis str 642044 4 1
44 reactions and 40 genes.

- Aldophosphamide + H+ + NADH ⇌ Alcophosphamide + NAD+ in the cytosol. alcophosphamide:NAD+ oxidoreductase, encoded by WP_000152558.1 or SEEE4441_RS34860 or SEEE4441_RS31420 or SEEE4441_RS34305 or WP_000864924.1 or WP_000645184.1.
- H2O + NAD+ + o-Formylbenzoic acid ⇌ 2 H+ + NADH + Phthalate in the cytosol. 2-carboxybenzaldehyde dehydrogenase, encoded by WP_001289141.1 or WP_000799940.1 or SEEE4441_RS30090.
- 2-Hydroxy-6-oxo-6-(2-carboxyphenyl)-hexa-2,4-dienoate + H2O ⇌ H+ + 2-Oxopent-4-enoate + Phthalate in the cytosol. 2-Hydroxy-6-oxo-6-(2-carboxyphenyl)-hexa-2,4-dienoate hydrolase, encoded by SEEE4441_RS39135.
- 2-Hydroxy-6-oxo-(2-aminophenyl)-hexa-2,4-dienoate + H2O ⇌ anthranilate + H+ + 2-Oxopent-4-enoate in the cytosol. 2-Hydroxy-6-oxo-(2-aminophenyl)-hexa-2,4-dienoate benzoylhydrolase, encoded by SEEE4441_RS39135.
- 2-Hydroxy-6-oxo-octa-2,4-dienoate + H2O ⇌ H+ + 2-Oxopent-4-enoate + Propionate in the cytosol. 2-Hydroxy-6-oxo-octa-2,4-dienoate acylhydrolase, encoded by SEEE4441_RS39135.
- Cyclohexylamine + H2O + O2 → Cyclohexanone + Hydrogen peroxide + Ammonium in the cytosol. Cyclohexylamine:oxygen oxidoreductase (deaminating), encoded by WP_000989184.1 or SEEE4441_RS25085.
- 6-Oxohexanoate + H+ ⇌ Cyclohexan-1,2-dione + H2O in the cytosol. cyclohexane-1,2-dione acylhydrolase (decyclizing), encoded by SEEE4441_RS38400.
- Cyanohydrin ⇌ hydrogen cyanide + Ketone in the cytosol. Cyanohydrin benzaldehyde-lyase, encoded by WP_001186140.1.
- cis-2-Chlorodienelactone ⇌ trans-2-Chlorodienelactone in the cytosol. cis-2-Chloro-4-carboxymethylenebut-2-en-1,4-olide cis-trans-isomerase, encoded by SEEE4441_RS38405.
- cis-3-Chloro-2-propene-1-ol + NAD+ ⇌ cis-3-Chloroallyl aldehyde + H+ + NADH in the cytosol. cis-3-Chloro-2-propene-1-ol:NAD+ oxidoreductase, encoded by WP_000152558.1 or SEEE4441_RS34860 or SEEE4441_RS31420 or SEEE4441_RS34305 or WP_000864924.1 or WP_000645184.1.
- Cephalosporin C + H2O ⇌ Acetate + Deacetylcephalosporin C + H+ in the cytosol. Cephalosporin-C acetylhdrolase, encoded by WP_000213959.1.
- 2,2-Dialkylglycine + 2 H+ + Pyruvate ⇌ L-alanine + CO2 + Dialkyl ketone in the cytosol. 2,2-Dialkylglycine carboxylyase(amino-transferring), encoded by WP_000780208.1.
- 3,4-Dichloroaniline + Malonyl-CoA ⇌ N-(3,4-Dichlorophenyl)-malonamate + CoA in the cytosol. Malonyl-CoA:3,4-dichloroaniline N-malonyltransferase, encoded by SEEE4441_RS34235 or WP_000200329.1.
- Dichloromethane + H2O ⇌ 2 Hydrochloric Acid + formaldehyde in the cytosol. Dichloromethane chloride-lyase (chloride-hydrolysing), encoded by WP_000281718.1 or SEEE4441_RS25665 or SEEE4441_RS40955.
- formaldehyde + Mycothiol + NAD+ ⇌ H+ + NADH + S-Formylmycothiol in the cytosol. formaldehyde:NAD+ oxidoreductase (mycothiol-formylating), encoded by SEEE4441_RS30090 or WP_001289141.1 or WP_000799940.1.
- 5,6-Dihydro-5-fluorouracil + H2O ⇌ alpha-Fluoro-beta-ureidopropionic acid + H+ in the cytosol. 5,6-dihydro-5-fluorouracil amidohydrolase, encoded by SEEE4441_RS37225.
- 5-Deoxy-5-fluorocytidine + H2O + H+ ⇌ 5-Deoxy-5-fluorouridine + Ammonium in the cytosol. 5-deoxy-5-fluorocytidine aminohydrolase, encoded by SEEE4441_RS45290.
- H2O + N-Formimino-L-aspartate ⇌ N-Formyl-L-aspartate + Ammonium in the cytosol. N-Formimino-L-aspartate iminohydrolase, encoded by SEEE4441_RS45215.
- 5-Fluorodeoxyuridine + ATP ⇌ 5-Fluorodeoxyuridine monophosphate + ADP in the cytosol. ATP:5-fluorodeoxyuridine 5-phosphotransferase, encoded by WP_001173663.1.
- 5-Fluorouridine + ATP ⇌ 5-Fluorouridine monophosphate + ADP in the cytosol. ATP:5-fluorouridine 5-phosphotransferase, encoded by WP_000806786.1 or SEEE4441_RS39330.
- 5-Fluorouracil + H+ + 5-Phospho-alpha-D-ribose 1-diphosphate ⇌ 5-Fluorouridine monophosphate + Diphosphate in the cytosol. 5-fluorouridine monophosphate:diphosphate phospho-alpha-D-ribosyl-transferase, encoded by WP_000334205.1 or SEEE4441_RS26195.
- ATP + Guanidinoethyl methyl phosphate ⇌ ADP + H+ + N-Phosphoguanidinoethyl methyl phosphate in the cytosol. ATP:guanidinoethyyl-methyl-phosphate phosphotransferase, encoded by SEEE4441_RS37100 or WP_000529555.1.
- Chloral Hydrate + H+ + NADH → Trichloroethanol + H2O + NAD+ in the cytosol. Trichloroethanol:NAD+ Oxidoreductase (EC 1.1.1.1), encoded by SEEE4441_RS31420 or WP_000864924.1 or SEEE4441_RS34305 or WP_000645184.1 or SEEE4441_RS34860 or WP_000152558.1. KEGG R07105.
- 2-Hydroxy-4-hydroxymethyl-benzaldehyde + H2O + NAD+ ⇌ 4-Hydroxymethylsalicylate + 2 H+ + NADH in the cytosol. 4-Hydroxymethylsalicylaldehyde: NAD+ Oxidoreductase, encoded by SEEE4441_RS30090 or WP_001289141.1 or WP_000799940.1.
- 1-Hydroxy-2-naphthaldehyde + H2O + NAD+ ⇌ 1-Hydroxy-2-naphthoate + 2 H+ + NADH in the cytosol. 1-Hydroxy-2-naphthaldehyde: NAD+ Oxidoreductase, encoded by WP_000799940.1 or WP_001289141.1 or SEEE4441_RS30090.
- 6-Oxo-2-hydroxycyclohexane-1-carboxyl-CoA + H2O ⇌ 3-Hydroxypimelyl-CoA + H+ in the cytosol. 2-hydroxy-6-oxocyclohexane-1-carbonyl-CoA hydrolase (decyclizing), encoded by SEEE4441_RS38320 or WP_000425484.1.
- 6-Ketoxycyclohex-1-ene-1-carboxyl-CoA + 2 H2O ⇌ 3-Hydroxypimelyl-CoA + H+ in the cytosol. 6-oxocyclohex-1-ene-1-carbonyl-CoA hydrolase (decyclizing), encoded by SEEE4441_RS39135.
- 4-Hydroxy-5-phenyltetrahydro-1,3-oxazin-2-one + NAD+ ⇌ 5-Phenyl-1,3-oxazinane-2,4-dione + H+ + NADH in the cytosol. 4-hydroxy-5-phenyltetrahydro-1,3-oxazin-2-one:NAD+ oxidoreductase, encoded by WP_000152558.1 or SEEE4441_RS34860 or SEEE4441_RS31420 or WP_000864924.1 or WP_000645184.1 or SEEE4441_RS34305.
- 3-Isopropylbut-3-enoyl-CoA + H2O ⇌ 3-Isopropylbut-3-enoic acid + CoA + 2 H+ in the cytosol. 3-Isopropylbut-3-enoyl-CoA thioesterase, encoded by SEEE4441_RS38320 or WP_000425484.1.
- 4-Isopropenyl-2-ketocyclohexane-1-carboxyl-CoA + H2O ⇌ 3-Isopropenylpimelyl-CoA + H+ in the cytosol. 4-Isopropenyl-2-oxy-cyclohexanecarboxyl-CoA Hydrolase, encoded by SEEE4441_RS39135.
- 2-Oxocyclohexane-1-carbonyl-CoA + H2O ⇌ 2 H+ + Pimeloyl-CoA in the cytosol. 2-Ketocyclohexane-1-carboxyl-CoA Hydrolase, encoded by SEEE4441_RS38320 or WP_000425484.1.
- ATP + Deoxy-5-methylcytidylate ⇌ 5-Methyldeoxycytidine diphosphate + ADP in the cytosol. ATP:5-methyldeoxycytidine-5-phosphate phosphotransferase, encoded by WP_000224567.1.
- H2O + 2-Hydroxy-3-methylbenzaldehyde + NAD+ ⇌ 3-Methylsalicylate + 2 H+ + NADH in the cytosol. 3-Methylsalicylaldehyde: NAD+ Oxidoreductase, encoded by SEEE4441_RS30090 or WP_001289141.1 or WP_000799940.1.
- 1-Naphthaldehyde + H2O + NAD+ ⇌ alpha-Naphthoic acid + 2 H+ + NADH in the cytosol. 1-Naphthaldehyde: NAD+ Oxidoreductase, encoded by SEEE4441_RS30090 or WP_000799940.1 or WP_001289141.1.
- 2-Naphthaldehyde + H2O + NAD+ ⇌ beta-Naphthoic acid + 2 H+ + NADH in the cytosol. 2-Naphthaldehyde: NAD+ Oxidoreductase, encoded by SEEE4441_RS30090 or WP_001289141.1 or WP_000799940.1.
- 6-Oxo-2-hydroxy-7-(4-chlorophenyl)-3,8,8-trichloroocta-2E,4E,7E- trienoate + H2O ⇌ 2-(4-Chlorophenyl)-3,3-dichloropropenoate + H+ + 2-Hydroxy-3-chloropenta-2,4-dienoate in the cytosol. 6-Oxo-2-hydroxy-7-(4-chlorophenyl)-3,8,8-trichloroocta-2E,4E,7E-trienoate hydrolase, encoded by SEEE4441_RS39135.
- H2O + Penicillin ⇌ H+ + Penicilloic acid in the cytosol. Penicillin hydrolase, encoded by SEEE4441_RS37225.
- H2O + Penicillin G → Benzylpenicilloic acid + H+ in the cytosol. Penicillin G Hydrolase, encoded by SEEE4441_RS37225.
- H2O + Paraoxon ⇌ 4-nitrophenolate + Diethylphosphoric acid + H+ in the cytosol. Paraoxon Hydrolase, encoded by SEEE4441_RS44760 or WP_001675137.1.
- H2O + Parathion ⇌ 4-nitrophenolate + Diethylthiophosphoric acid + H+ in the cytosol. Parathion Hydrolase, encoded by SEEE4441_RS44760 or WP_001675137.1.
- 2-Phenyl-1,3-propanediol monocarbamate + NAD+ ⇌ 3-Carbamoyl-2-phenylpropionaldehyde + H+ + NADH in the cytosol. 2-phenyl-1,3-propanediol monocarbamate:NAD+ oxidoreductase, encoded by WP_000152558.1 or SEEE4441_RS34860 or SEEE4441_RS31420 or WP_000864924.1 or WP_000645184.1 or SEEE4441_RS34305.
- NAD+ + trans-3-Chloro-2-propene-1-ol ⇌ H+ + NADH + trans-3-Chloroallyl aldehyde in the cytosol. trans-3-Chloro-2-propene-1-ol:NAD+ oxidoreductase, encoded by SEEE4441_RS31420 or WP_000864924.1 or WP_000645184.1 or SEEE4441_RS34305 or SEEE4441_RS34860 or WP_000152558.1.
- 6-Thioinosine 5-monophosphate + H2O + NAD+ ⇌ 6-Thioxanthine 5-monophosphate + H+ + NADH in the cytosol. 6-thioinosine 5-monophosphate:NAD+ oxidoreductase, encoded by WP_000944174.1.
- ATP + Viomycin ⇌ ADP + H+ + O-Phosphoviomycin in the cytosol. ATP:viomycin O-phosphotransferase, encoded by WP_000002900.1 or SEEE4441_RS32515.

Genes: WP_000152558.1, SEEE4441_RS34860, SEEE4441_RS31420, SEEE4441_RS34305, WP_000864924.1, WP_000645184.1, WP_001289141.1, WP_000799940.1, SEEE4441_RS30090, WP_000989184.1, SEEE4441_RS25085, SEEE4441_RS38400, WP_001186140.1, SEEE4441_RS38405, WP_000213959.1, WP_000780208.1, SEEE4441_RS34235, WP_000200329.1, WP_000281718.1, SEEE4441_RS25665, SEEE4441_RS40955, SEEE4441_RS37225, SEEE4441_RS45290, SEEE4441_RS45215, WP_001173663.1, WP_000806786.1, SEEE4441_RS39330, WP_000334205.1, SEEE4441_RS26195, SEEE4441_RS37100, WP_000529555.1, SEEE4441_RS39135, SEEE4441_RS38320, WP_000425484.1, WP_000224567.1, SEEE4441_RS44760, WP_001675137.1, WP_000944174.1, WP_000002900.1, SEEE4441_RS32515